Cardiolipin Biosynthesis CL(14:0/15:0/a-15:0/20:0) (SMP0273892)

Organism: Mus musculus
Category: Metabolite Pathway / Metabolic

Summary:
Cardiolipin (CL) is an important component of the inner mitochondrial membrane where it constitutes about 20% of the total lipid composition. It is essential for the optimal function of numerous enzymes that are involved in mitochondrial energy metabolism (Wikipedia). Cardiolipin biosynthesis occurs mainly in the mitochondria, but there also exists an alternative synthesis route for CDP-diacylglycerol that takes place in the endoplasmic reticulum. This second route may supplement this pathway. All membrane-localized enzymes are coloured dark green in the image. First, dihydroxyacetone phosphate (or glycerone phosphate) from glycolysis is used by the cytosolic enzyme glycerol-3-phosphate dehydrogenase [NAD(+)] to synthesize sn-glycerol 3-phosphate. Second, the mitochondrial outer membrane enzyme glycerol-3-phosphate acyltransferase esterifies an acyl-group to the sn-1 position of sn-glycerol 3-phosphate to form 1-acyl-sn-glycerol 3-phosphate (lysophosphatidic acid or LPA). Third, the enzyme 1-acyl-sn-glycerol-3-phosphate acyltransferase converts LPA into phosphatidic acid (PA or 1,2-diacyl-sn-glycerol 3-phosphate) by esterifying an acyl-group to the sn-2 position of the glycerol backbone. PA is then transferred to the inner mitochondrial membrane to continue cardiolipin synthesis. Fourth, magnesium-dependent phosphatidate cytidylyltransferase catalyzes the conversion of PA into CDP-diacylglycerol. Fifth, CDP-diacylglycerol--glycerol-3-phosphate 3-phosphatidyltransferase synthesizes phosphatidylglycerophosphate (PGP). Sixth, phosphatidylglycerophosphatase and protein-tyrosine phosphatase dephosphorylates PGP to form phosphatidylglycerol (PG). Last, cardiolipin synthase catalyzes the synthesis of cardiolipin by transferring a phosphatidyl group from a second CDP-diacylglycerol to PG. It requires a divalent metal cation cofactor.

Reactions among these elements:
1. Dihydroxyacetone phosphate + NADH => Glycerol 3-phosphate + NAD; catalysed by Glycerol-3-phosphate dehydrogenase [NAD(+)], cytoplasmic (Gpd1)
2. CDP-DG(14:0/15:0) + Glycerol 3-phosphate => PGP(14:0/15:0) + Cytidine monophosphate; catalysed by CDP-diacylglycerol--glycerol-3-phosphate 3-phosphatidyltransferase, mitochondrial
3. Tetradecanoyl-CoA  + Glycerol 3-phosphate => Coenzyme A + LysoPA(14:0/0:0); catalysed by Glycerol-3-phosphate acyltransferase (Gpam), glycerol-3-phosphate acyltransferase
4. LysoPA(14:0/0:0) + Pentadecanoyl-CoA => Coenzyme A + PA(14:0/15:0); catalysed by 1-Acyl-sn-glycerol-3-phosphate acyltransferase epsilon

Proteins:
Glycerol-3-phosphate dehydrogenase [NAD(+)], cytoplasmic (Gpd1, P13707); Glycerol-3-phosphate dehydrogenase [NAD(+)], cytoplasmic (Gpd1, Q5DTS5); 1-Acyl-sn-glycerol-3-phosphate acyltransferase epsilon (Agpat5, Q9D1E8); 1-acyl-sn-glycerol-3-phosphate acyltransferase epsilon (Agpat5, Q8CGN6); Phosphatidate cytidylyltransferase 2 (Cds2, Q99L43); Phosphatidate cytidylyltransferase 2 (Cds2, Q6NSU1); CDP-diacylglycerol--glycerol-3-phosphate 3-phosphatidyltransferase, mitochondrial (Pgs1, Q8BHF7); CDP-diacylglycerol--glycerol-3-phosphate 3-phosphatidyltransferase, mitochondrial (Pgs1, Q8R4R7); Phosphatidylglycerophosphatase and protein-tyrosine phosphatase 1 (Ptpmt1, Q66GT5); Phosphatidylglycerophosphatase and protein-tyrosine phosphatase 1 (Ptpmt1, Q9D622); Glycerol-3-phosphate acyltransferase; Cardiolipin synthase

Genes in the diagram:
Gpam, Crls1

Metabolites:
CDP-DG(14:0/15:0); Coenzyme A; Cytidine monophosphate; Cytidine triphosphate; Dihydroxyacetone phosphate; Glycerol 3-phosphate; Hydrogen Ion; LysoPA(14:0/0:0); NAD; NADH; PA(14:0/15:0); Pentadecanoyl-CoA; PG(16:0/16:0); PGP(14:0/15:0); Phosphate; Pyrophosphate; Tetradecanoyl-CoA ; Water

References:
PMID 3027100, PMID 3755721, PMID 3015943, PMID 1721057, PMID 16682971, PMID 16141072